Valine, leucine and isoleucine biosynthesis in Hungatella hathewayi
Subsystem of 154046.0 (lanl/friendlyNets), a genome-scale metabolic model of Hungatella hathewayi. It holds 10 reactions and 8 genes.
The model file names no subsystems; reactions are grouped by the subsystem or pathway that their identifiers have in BiGG, VMH, KEGG or MetaCyc, so a group may be only a fragment of its pathway.

reaction | equation | compartment | EC | gene rule | PMID
acetyl-CoA:3-methyl-2-oxobutanoate C-acetyltransferase (thioester-hydrolysing, carboxymethyl-forming) | H2O + Acetyl-CoA + 3-Methyl-2-oxobutanoate => 2-Isopropylmalate + CoA + H+ | cytosol | 2.3.3.13, 4.1.3.12 | leuA [WP_022031785.1] | -
2-Isopropylmalate hydro-lyase | 2-Isopropylmalate <=> H2O + 2-Isopropylmaleate | cytosol | 4.2.1.33 | (leuD [WP_118040490.1] and leuC [WP_022032750.1]) or leuD [WP_118040490.1] or leuC [WP_022032750.1] | -
3-Isopropylmalate hydro-lyase | 3-Isopropylmalate <=> 2-Isopropylmaleate + H2O | cytosol | 4.2.1.33 | (leuD [WP_118040490.1] and leuC [WP_022032750.1]) or leuD [WP_118040490.1] or leuC [WP_022032750.1] | -
(R)-2,3-Dihydroxy-3-methylpentanoate:NADP+ oxidoreductase (isomerizing) | 2,3-Dihydroxy-3-methylvalerate + NADP <=> (R)-3-Hydroxy-3-methyl-2-oxopentanoate + NADPH + H+ | cytosol | 1.1.1.86 | ilvC [WP_022032753.1] | -
3-Isopropylmalate:NAD+ oxidoreductase | NAD + 3-Isopropylmalate <=> 2-isopropyl-3-oxosuccinate + NADH + H+ | cytosol | 1.1.1.85 | leuB [WP_039890181.1] | -
2-Oxo-4-methyl-3-carboxypentanoate decarboxylation | H+ + 2-isopropyl-3-oxosuccinate => CO2 + 4MOP | cytosol | - | - | -
(R)-2,3-Dihydroxy-3-methylpentanoate hydro-lyase | 2,3-Dihydroxy-3-methylvalerate => H2O + 3MOP | cytosol | 4.2.1.9 | ilvD [WP_006770651.1] or ilvD [WP_259951799.1] or ilvD [WP_118041254.1] or ilvD [WP_006770998.1] | -
(2R,3S)-3-methylmalate:NAD+ oxidoreductase | NADH + CO2 + 2-Oxobutyrate <=> D-erythro-3-Methylmalate + NAD | cytosol | 1.1.1.85 | leuB [WP_039890181.1] | -
(R)-2,3-Dihydroxy-3-methylbutanoate:NADP+ oxidoreductase (isomerizing) | NADP + 2,3-Dihydroxy-isovalerate <=> 2-Oxo-3-hydroxyisovalerate + NADPH + H+ | cytosol | 1.1.1.86 | ilvC [WP_022032753.1] | -
pyruvate:2-oxobutanoate acetaldehydetransferase (decarboxylating) | Pyruvate + H+ + 2-Oxobutyrate => 2-Aceto-2-hydroxybutanoate + CO2 | cytosol | 2.2.1.6 | ilvN [WP_002603814.1] or ilvN [WP_006776263.1] or ilvB [WP_006776262.1] or ilvB [WP_006770650.1] | -